Pathway: Nitrogen cycle - Paenisporosarcina antarctica
KEGG pathway panc01310
Organism: Paenisporosarcina antarctica (Prokaryotes > Bacteria > Bacilli > Paenisporosarcina)
The steps and any description are KEGG's general ones. This genome's genes are matched to them by orthology.
Class: Pathway map

## Dissimilatory nitrate reduction, nitrate => ammonia (module M00530, partly present)
(1) Nitrate => Nitrite. Nitrite + Acceptor + H2O <=> Nitrate + Reduced acceptor (R00798, EC 1.7.99.-). Catalysed by nitrate reductase / nitrite oxidoreductase, alpha subunit: E2636_08085; nitrate reductase / nitrite oxidoreductase, beta subunit: narH (E2636_08080); nitrate reductase gamma subunit: narI (E2636_08070). Alternatively: Nitrate + Hydroquinone <=> Nitrite + Quinone + H2O (R09497, EC 1.7.5.1). Catalysed by nitrate reductase / nitrite oxidoreductase, alpha subunit: E2636_08085; nitrate reductase / nitrite oxidoreductase, beta subunit: narH; nitrate reductase gamma subunit: narI.
(2) Nitrite => Ammonia. Reaction R00787 or R05712. No gene is listed for this step.
